ecoli_k12-draft (kshitijtandon/fisabio-gapseq-workshop): NADH to cytochrome bd oxidase electron transfer I
Organism: an organism or community that the file does not name
15 reactions and 23 genes.

reaction | equation | compartment | EC | gene rule | PMID
rxn05747_c0: quinone reductase | H+ + NADH + Menaquinone 7 => NAD + mql7 | cytosol | 7.1.1.2, 1.6.5.3 | (NP_416779.2 and (NP_416780.1 or NP_416781.1 or NP_416982.1 or NP_417201.1) and NP_416783.1 and NP_416785.1 and NP_416786.4 and NP_416787.1 and NP_416789.2 and (NP_416977.1 or NP_417203.1)) or NP_414588.1 or NP_415524.1 | -
rxn06108_c0: NADH:ubiquinone oxidoreductase | H+ + NADH + Q => NAD + QH2 | cytosol | 1.6.5.9 | NP_415627.1 and NP_416779.2 and (NP_416780.1 or NP_416781.1 or NP_416784.1 or NP_416791.3 or NP_416982.1 or NP_417201.1) and NP_416783.1 and NP_416785.1 and NP_416786.4 and NP_416787.1 and NP_416788.1 and NP_416789.2 and (NP_416790.1 or NP_416977.1 or NP_417203.1) | -
rxn08288_c0: cytochrome oxidase bd (ubiquinol-8: 2 protons) (periplasm) | 2 H+ [cytosol] + 0.5 O2 [cytosol] + Ubiquinol-8 [cytosol] => H2O [cytosol] + 2 H+ [extracellular space] + Ubiquinone-8 [cytosol] | several | 7.1.1.7, 1.10.3.14 | (NP_415261.2 or NP_415497.1) and (NP_415262.1 or NP_415498.1) | -
rxn08972_c0: NADH dehydrogenase (ubiquinone-8 & 3 protons) (periplasm) | 5 H+ [cytosol] + NADH [cytosol] + Ubiquinone-8 [cytosol] <=> NAD [cytosol] + 4 H+ [extracellular space] + Ubiquinol-8 [cytosol] | several | 7.1.1.2, 1.6.5.3 | NP_416779.2 and (NP_416780.1 or NP_416781.1 or NP_416982.1 or NP_417201.1) and NP_416783.1 and NP_416785.1 and NP_416786.4 and NP_416787.1 and NP_416789.2 and (NP_416977.1 or NP_417203.1) | -
rxn08975_c0: dihydronicotinamide adenine dinucleotide-coenzyme Q reductase | H+ + NADH + Ubiquinone-8 => NAD + Ubiquinol-8 | cytosol | 7.1.1.2, 1.6.5.3 | NP_416779.2 and (NP_416780.1 or NP_416781.1 or NP_416982.1 or NP_417201.1) and NP_416783.1 and NP_416785.1 and NP_416786.4 and NP_416787.1 and NP_416789.2 and (NP_416977.1 or NP_417203.1) | -
rxn09523_c0: Complex I dehydrogenase | H+ + NADH + Ubiquinone-6 => NAD + Ubiquinol-6 | cytosol | 7.1.1.2, 1.6.5.3 | NP_416779.2 and (NP_416780.1 or NP_416781.1 or NP_416982.1 or NP_417201.1) and NP_416783.1 and NP_416785.1 and NP_416786.4 and NP_416787.1 and NP_416789.2 and (NP_416977.1 or NP_417203.1) | -
rxn12494_c0: ubiquinol oxidase | 4 H+ [cytosol] + O2 [cytosol] + 2 Ubiquinol-8 [cytosol] => 2 H2O [cytosol] + 4 H+ [extracellular space] + 2 Ubiquinone-8 [cytosol] | several | 7.1.1.7, 1.10.3.14 | (NP_415261.2 or NP_415497.1) and (NP_415262.1 or NP_415498.1) | -
rxn13727_c0: NADH dehydrogenase (menaquinone-7 & 4 protons) | 5 H+ [cytosol] + NADH [cytosol] + Menaquinone 7 [cytosol] => NAD [cytosol] + 4 H+ [extracellular space] + mql7 [cytosol] | several | 7.1.1.2, 1.6.5.3 | NP_416779.2 and (NP_416780.1 or NP_416781.1 or NP_416982.1 or NP_417201.1) and NP_416783.1 and NP_416785.1 and NP_416786.4 and NP_416787.1 and NP_416789.2 and (NP_416977.1 or NP_417203.1) | -
rxn13729_c0: NADH dehydrogenase (methylmenaquinone-7 & 4 protons) | 5 H+ [cytosol] + NADH [cytosol] + methylmenaquinone 7 [cytosol] <=> NAD [cytosol] + 4 H+ [extracellular space] + methymenaquinol 7 [cytosol] | several | 7.1.1.2, 1.6.5.3 | NP_416779.2 and (NP_416780.1 or NP_416781.1 or NP_416982.1 or NP_417201.1) and NP_416783.1 and NP_416785.1 and NP_416786.4 and NP_416787.1 and NP_416789.2 and (NP_416977.1 or NP_417203.1) | -
rxn08971_c0: NADH dehydrogenase (menaquinone-8 & 0 protons) | H+ + NADH + Menaquinone 8 => NAD + Menaquinol 8 | cytosol | 7.1.1.2, 1.6.5.3 | NP_416779.2 and (NP_416780.1 or NP_416781.1 or NP_416982.1 or NP_417201.1) and NP_416783.1 and NP_416785.1 and NP_416786.4 and NP_416787.1 and NP_416789.2 and (NP_416977.1 or NP_417203.1) | -
rxn08973_c0: NADH dehydrogenase (menaquinone-8 & 3 protons) (periplasm) | NAD [cytosol] + 3 H+ [extracellular space] + Menaquinol 8 [cytosol] => 4 H+ [cytosol] + NADH [cytosol] + Menaquinone 8 [cytosol] | several | 7.1.1.2, 1.6.5.3 | NP_416779.2 and (NP_416780.1 or NP_416781.1 or NP_416982.1 or NP_417201.1) and NP_416783.1 and NP_416785.1 and NP_416786.4 and NP_416787.1 and NP_416789.2 and (NP_416977.1 or NP_417203.1) | -
rxn10123_c0: NADH dehydrogenase (menaquinone-8 & 2 protons) | 3 H+ [cytosol] + NADH [cytosol] + Menaquinone 8 [cytosol] => NAD [cytosol] + 2 H+ [extracellular space] + Menaquinol 8 [cytosol] | several | 7.1.1.2, 1.6.5.3 | NP_416779.2 and (NP_416780.1 or NP_416781.1 or NP_416982.1 or NP_417201.1) and NP_416783.1 and NP_416785.1 and NP_416786.4 and NP_416787.1 and NP_416789.2 and (NP_416977.1 or NP_417203.1) | -
rxn08974_c0: NADH dehydrogenase (demethylmenaquinone-8 & 3 protons) (periplasm) | NAD [cytosol] + 3 H+ [extracellular space] + 2-Demethylmenaquinol 8 [cytosol] => 4 H+ [cytosol] + NADH [cytosol] + 2-Demethylmenaquinone 8 [cytosol] | several | 7.1.1.2, 1.6.5.3 | NP_416779.2 and (NP_416780.1 or NP_416781.1 or NP_416982.1 or NP_417201.1) and NP_416783.1 and NP_416785.1 and NP_416786.4 and NP_416787.1 and NP_416789.2 and (NP_416977.1 or NP_417203.1) | -
rxn08976_c0: quinone reductase | H+ + NADH + 2-Demethylmenaquinone 8 => NAD + 2-Demethylmenaquinol 8 | cytosol | 7.1.1.2, 1.6.5.3 | (NP_416779.2 and (NP_416780.1 or NP_416781.1 or NP_416982.1 or NP_417201.1) and NP_416783.1 and NP_416785.1 and NP_416786.4 and NP_416787.1 and NP_416789.2 and (NP_416977.1 or NP_417203.1)) or NP_414588.1 or NP_415524.1 | -
rxn10124_c0: NADH dehydrogenase (demethylmenaquinone-8 & 2.8 protons) | 3.8 H+ [cytosol] + NADH [cytosol] + 2-Demethylmenaquinone 8 [cytosol] => NAD [cytosol] + 2.8 H+ [extracellular space] + 2-Demethylmenaquinol 8 [cytosol] | several | 7.1.1.2, 1.6.5.3 | NP_416779.2 and (NP_416780.1 or NP_416781.1 or NP_416982.1 or NP_417201.1) and NP_416783.1 and NP_416785.1 and NP_416786.4 and NP_416787.1 and NP_416789.2 and (NP_416977.1 or NP_417203.1) | -

Genes: NP_416779.2, NP_416780.1, NP_416781.1, NP_416982.1, NP_417201.1, NP_416783.1, NP_416785.1, NP_416786.4, NP_416787.1, NP_416789.2, NP_416977.1, NP_417203.1, NP_414588.1, NP_415524.1, NP_415627.1, NP_416784.1, NP_416791.3, NP_416788.1, NP_416790.1, NP_415261.2, NP_415497.1, NP_415262.1, NP_415498.1